Pentose phosphate pathway in an organism or community that the file does not name
Subsystem of lane122s000599_bin.1.p (franciscozorrilla/soil_auxo), a genome-scale metabolic model of an organism or community that the file does not name. It holds 5 reactions and 5 genes.
The model file names no subsystems; reactions are grouped by the subsystem or pathway that their identifiers have in BiGG, VMH, KEGG or MetaCyc, so a group may be only a fragment of its pathway.

reaction | equation | compartment | EC | gene rule | PMID
RPI: Ribose-5-phosphate isomerase | Alpha-D-Ribose 5-phosphate <-> D-Ribulose 5-phosphate | cytosol | 5.3.1.6 | NODE_22_length_13889_cov_2_318636_12 | -
RPE: Ribulose 5-phosphate 3-epimerase | D-Ribulose 5-phosphate <-> D-Xylulose 5-phosphate | cytosol | 5.1.3.1 | - | -
TKT1: Transketolase | Alpha-D-Ribose 5-phosphate + D-Xylulose 5-phosphate <-> Glyceraldehyde 3-phosphate + Sedoheptulose 7-phosphate | cytosol | 2.2.1.1 | NODE_30_length_11339_cov_2_525306_7 or (NODE_30_length_11339_cov_2_525306_6 and NODE_30_length_11339_cov_2_525306_7) | -
TALA: Transaldolase | Glyceraldehyde 3-phosphate + Sedoheptulose 7-phosphate <-> D-Erythrose 4-phosphate + D-Fructose 6-phosphate | cytosol | 2.2.1.2 | NODE_157_length_2727_cov_1_256226_3 or NODE_30_length_11339_cov_2_525306_5 | -
TKT2: Transketolase | D-Erythrose 4-phosphate + D-Xylulose 5-phosphate <-> D-Fructose 6-phosphate + Glyceraldehyde 3-phosphate | cytosol | 2.2.1.1 | NODE_30_length_11339_cov_2_525306_7 or (NODE_30_length_11339_cov_2_525306_6 and NODE_30_length_11339_cov_2_525306_7) | -

Genes: NODE_22_length_13889_cov_2_318636_12, NODE_157_length_2727_cov_1_256226_3, NODE_30_length_11339_cov_2_525306_5, NODE_30_length_11339_cov_2_525306_7, NODE_30_length_11339_cov_2_525306_6